MetaCyc:TCA cycle II (plants and fungi) in an organism or community that the file does not name
Subsystem of Model Exported from COBRA Toolbox (emilpaulitz/PCM), a genome-scale metabolic model of an organism or community that the file does not name. It holds 8 reactions and 2 genes.

1. 2-oxoglutarate:NAD+ 2-oxidoreductase (CoA-succinylating); (R08549), EC 1.2.1.105
   alpha-Ketoglutarate, 2-Oxoglutarate + CoA + NAD+ + 0.447296 prot_standard → NADH + Succinyl-CoA + CO2, carbon dioxide  (chloroplast)
   Note: Evidence and GPR from Uniprot or BRENDA

2. (S)-malate:NAD+ oxidoreductase (R00342), EC 1.1.1.37
   Malate + NAD+ + 0.0020638 prot_G00930 → NADH + Oxaloacetate + H+, proton  (chloroplast)
   Genes: ATws_4_3G42980

3. (S)-malate:NAD+ oxidoreductase (reversible) (R00342_REV), EC 1.1.1.37
   NADH + Oxaloacetate + H+, proton + 0.00214358 prot_G00930 → Malate + NAD+  (chloroplast)
   Genes: ATws_4_3G42980

4. (S)-malate hydro-lyase (fumarate-forming) (R01082), EC 4.2.1.2
   Malate + 0.447296 prot_standard → H2O, water + Fumarate  (chloroplast)
   Note: Imported from aragem model, gpr from Uniprot

5. acetyl-CoA:oxaloacetate C-acetyltransferase (thioester-hydrolysing) (R00351), EC 2.3.3.1, 2.3.3.3, 2.3.3.5, 2.3.3.16
   H2O, water + [FA0705] CoA 2:0 [Acetyl coenzyme A] + Oxaloacetate + 0.447296 prot_standard → H+, proton + Citrate + CoA  (chloroplast)

6. citrate hydro-lyase (cis-aconitate-forming) (R01325), EC 4.2.1.3
   Citrate + 4.73108 prot_G00499 → H2O, water + cis-Aconitate  (chloroplast)
   Genes: ATws_4_2G13810

7. (S)-malate hydro-lyase (fumarate-forming) (reversible) (R01082_REV), EC 4.2.1.2
   H2O, water + Fumarate + 0.447296 prot_standard → Malate  (chloroplast)
   Note: Imported from aragem model, gpr from Uniprot

8. citrate hydro-lyase (cis-aconitate-forming) (reversible) (R01325_REV), EC 4.2.1.3
   H2O, water + cis-Aconitate + 4.82206 prot_G00499 → Citrate  (chloroplast)
   Genes: ATws_4_2G13810

Genes: ATws_4_3G42980, ATws_4_2G13810